metaCyc (sthiele/pyasp): 2,4-dinitrotoluene degradation
Organism: an organism or community that the file does not name
5 reactions.
The model file names no subsystems; reactions are grouped by the subsystem or pathway that their identifiers have in BiGG, VMH, KEGG or MetaCyc, so a group may be only a fragment of its pathway.

- 2,4-dinitrotoluene: C7H6N2O4 + oxygen: O2 + NADH: C21H27N7O14P2 <=> 4-methyl-5-nitrocatechol: C7H7NO4 + NAD+: C21H26N7O14P2 + nitrite: NO2 in the CCO-CYTOSOL. R09233, no gene assigned.
- 4-methyl-5-nitrocatechol: C7H7NO4 + oxygen: O2 + NADPH: C21H26N7O17P3 <=> H+: H + 2-hydroxy-5-methylquinone: C7H5O3 + NADP+: C21H25N7O17P3 + nitrite: NO2 + H2O: H2O in the CCO-CYTOSOL. R09234, no gene assigned.
- 2 H+: H + 2-hydroxy-5-methylquinone: C7H5O3 + NADH: C21H27N7O14P2 <=> 2,4,5-trihydroxytoluene: C7H8O3 + NAD+: C21H26N7O14P2 in the CCO-CYTOSOL. R09236, no gene assigned.
- 2,4,5-trihydroxytoluene: C7H8O3 + oxygen: O2 <=> H+: H + 2,4-dihydroxy-5-methyl-6-oxohexa-2,4-dienoate: C7H7O5 in the CCO-CYTOSOL. R09237, no gene assigned.
- 2,4-dihydroxy-5-methyl-6-oxohexa-2,4-dienoate: C7H7O5 + H2O: H2O <=> methylmalonate semialdehyde: C4H5O3 + pyruvate: C3H3O3 + H+: H in the CCO-CYTOSOL. RXN-8824, no gene assigned.